Nicotinate and nicotinamide metabolism - Spiroplasma sp. TU-14
KEGG pathway spit00760
Organism: Spiroplasma sp. TU-14 (Prokaryotes > Bacteria > Mycoplasmatota > Spiroplasma)
Projected from a reference pathway through KEGG orthologs, so not all of it need apply to this organism.
Class: Metabolism > Metabolism of cofactors and vitamins

Reactions
* Nicotinate D-ribonucleotide <=> Deamino-NAD+. ATP + Nicotinate D-ribonucleotide <=> Diphosphate + Deamino-NAD+ (R03005, EC 2.7.7.18). Catalysed by nicotinate-nucleotide adenylyltransferase: nadD (STU14_v1c05650).
* Deamino-NAD+ => NAD+. ATP + Deamino-NAD+ + Ammonia <=> AMP + Diphosphate + NAD+ (R00189, EC 6.3.1.5). Catalysed by NAD+ synthase: nadE (STU14_v1c06200).
* Nicotinate D-ribonucleotide <=> Nicotinate. Nicotinate D-ribonucleotide + Diphosphate + ADP + Orthophosphate <=> Nicotinate + 5-Phospho-alpha-D-ribose 1-diphosphate + ATP + H2O + H+ (R01724, EC 6.3.4.21). Catalysed by nicotinate phosphoribosyltransferase: pncB (STU14_v1c09430).
* Nicotinate D-ribonucleoside <=> Nicotinate. Nicotinate D-ribonucleoside + Orthophosphate <=> Nicotinate + alpha-D-Ribose 1-phosphate + H+ (R02295, EC 2.4.2.1). Catalysed by purine-nucleoside phosphorylase: punA (STU14_v1c08960); purine-nucleoside phosphorylase: deoD (STU14_v1c04440), deoD (STU14_v1c02420).
* Nicotinamide => Nicotinate. Nicotinamide + H2O <=> Nicotinate + Ammonia (R01268, EC 3.5.1.19). Catalysed by nicotinamidase/pyrazinamidase: pncA (STU14_v1c01600).
* Nicotinamide D-ribonucleotide <=> NAD+. ATP + Nicotinamide D-ribonucleotide <=> Diphosphate + NAD+ (R00137, EC 2.7.7.18). Catalysed by nicotinate-nucleotide adenylyltransferase: nadD.
* NAD+ => NADP+. ATP + NAD+ <=> ADP + NADP+ (R00104, EC 2.7.1.23). Catalysed by NAD+ kinase: ppnK (STU14_v1c08840).
* Nicotinamide D-ribonucleotide => Nicotinate D-ribonucleotide. Nicotinamide D-ribonucleotide + H2O <=> Nicotinate D-ribonucleotide + Ammonia (R02322, EC 3.5.1.42). Catalysed by nicotinamide-nucleotide amidase: cinA (STU14_v1c05290).
* Nicotinamide-beta-riboside <=> Nicotinamide. Nicotinamide-beta-riboside + Orthophosphate <=> Nicotinamide + alpha-D-Ribose 1-phosphate (R02294, EC 2.4.2.1). Catalysed by purine-nucleoside phosphorylase: punA; purine-nucleoside phosphorylase: deoD.
